EMBL GEMs Aureimonas ureilytica DSM 18598 NBRC 106430: Membrane Metabolism
Organism: Aureimonas ureilytica DSM 18598 NBRC 106430
9 reactions and 1 gene.
The model file names no subsystems; reactions are grouped by the subsystem or pathway that their identifiers have in BiGG, VMH, KEGG or MetaCyc, so a group may be only a fragment of its pathway.

- 3 H+ + (S)-Methylmalonyl-CoA + 2 NADPH + Arachidic acid → CO2 + CoA + H2O + 2 NADP+ + Methyl behenic acid in the cytosol. FASm220, encoded by WP_019994938.1.
- 3 H+ + (S)-Methylmalonyl-CoA + 2 NADPH + Methyl behenic acid → CO2 + CoA + H2O + 2 NADP+ + Dimethyl lignoceric acid in the cytosol. FASm240, encoded by WP_019994938.1.
- 3 H+ + (S)-Methylmalonyl-CoA + 2 NADPH + Dimethyl lignoceric acid → CO2 + CoA + H2O + 2 NADP+ + Tri-methyl hexacosanoate in the cytosol. FASm260, encoded by WP_019994938.1.
- 3 H+ + (S)-Methylmalonyl-CoA + 2 NADPH + Tri-methyl hexacosanoate → CO2 + CoA + H2O + 2 NADP+ + Tetra-methyl octacosanoate in the cytosol. FASm280, encoded by WP_019994938.1.
- 2 H+ + 2 Tetra-methyl octacosanoate + Phthiocerol A → 2 H2O + Phthiocerol dimycocerosate A (Mtb) in the cytosol. PDIMAS, no gene assigned.
- 14 H+ + 2 Malonyl-CoA + 2 (S)-Methylmalonyl-CoA + 10 NADPH + Eicosanoyl-ACP (n-C20:0) → 2 CO2 + 4 CoA + 5 H2O + 10 NADP+ + Phthiocerol precursor bound ACP in the cytosol. PREPTHS, no gene assigned.
- H2O + Phthiocerol precursor bound ACP → Acyl carrier protein + H+ + Phthiocerol precursor in the cytosol. PREPHACPH, no gene assigned.
- H+ + Phthiocerol precursor → CO2 + Phthiodolone in the cytosol. PHTHDLS, no gene assigned.
- S-Adenosyl-L-methionine + NADPH + Phthiodolone → S-Adenosyl-L-homocysteine + NADP+ + Phthiocerol A in the cytosol. PHTHS, no gene assigned.